46503.0 (lanl/friendlyNets): Cysteine and methionine metabolism
Organism: Parabacteroides merdae
15 reactions and 17 genes.
The model file names no subsystems; reactions are grouped by the subsystem or pathway that their identifiers have in BiGG, VMH, KEGG or MetaCyc, so a group may be only a fragment of its pathway.

- Acetyl-CoA + L-Serine → CoA + O-Acetyl-L-serine in the cytosol. acetyl-CoA:L-serine O-acetyltransferase (EC 2.3.1.30), encoded by QUT48274.1 or QUT50056.1.
- H2S + O-Acetyl-L-serine → Acetate + L-Cysteine in the cytosol. O3-acetyl-L-serine:hydrogen-sulfide 2-amino-2-carboxyethyltransferase (EC 2.5.1.47, 2.5.1.65), encoded by QUT48698.1.
- 2-Oxoglutarate + L-Cysteine ⇌ Mercaptopyruvate + L-Glutamate in the cytosol. L-Cysteine:2-oxoglutarate aminotransferase (EC 2.6.1.1, 2.6.1.3), encoded by QUT49685.1 or QUT48559.1 or QUT49069.1 or QUT47910.1.
- L-Cysteine + O-Succinyl-L-homoserine ⇌ (2R)-2-azaniumyl-4-{[(2R)-2-azaniumyl-2-carboxylatoethyl]sulfanyl}butanoate + Succinate + H+ in the cytosol. O-Succinyl-L-homoserine succinate-lyase (adding cysteine) (EC 2.5.1.48, 4.2.99.9), encoded by QUT49490.1 or QUT49945.1.
- methylthioribose-1-phosphate ⇌ methylthioribulose-1-phosphate in the cytosol. 5-Methylthio-5-deoxy-D-ribose-1-phosphate ketol-isomerase (EC 5.3.1.23), encoded by QUT49464.1.
- H2S + O-Acetyl-L-homoserine → Acetate + Homocysteine in the cytosol. O-acetyl-L-homoserine:hydrogen sulfide S-(3-amino-3-carboxypropyl)transferase (EC 2.5.1.49, 4.2.99.10), encoded by QUT49490.1 or QUT49945.1.
- Homocysteine + 5-Methyltetrahydrofolate ⇌ L-Methionine + Tetrahydrofolate in the cytosol. 5-Methyltetrahydrofolate:L-homocysteine S-methyltransferase (EC 2.1.1.13), encoded by QUT49356.1.
- L-Methionine + H2O + ATP → Phosphate + PPi + S-Adenosyl-L-methionine + H+ in the cytosol. ATP:L-methionine S-adenosyltransferase (EC 2.5.1.6), encoded by QUT50653.1.
- S-Adenosyl-L-methionine → S-Adenosyl-homocysteine + H+ in the cytosol. S-adenosyl-L-methionine:premithramycin-A3' C-methyltransferase (EC 2.1.1.-), no gene assigned.
- H2O + S-Adenosyl-homocysteine ⇌ Homocysteine + Adenosine in the cytosol. S-Adenosyl-L-homocysteine hydrolase (EC 3.3.1.1), encoded by QUT49893.1.
- H2O + L-Methionine + trdox ⇌ L-Methionine S-oxide + trdrd in the cytosol. L-methionine:oxidized-thioredoxin S-oxidoreductase (EC 1.8.4.13, 1.8.4.14), encoded by QUT47807.1 or QUT48842.1.
- O-Acetyl-L-homoserine + H2S2O3 + trdrd → Acetate + H+ + Sulfite + Homocysteine + trdox in the cytosol. O-acetyl-L-homoserine acetate-lyase (L-homocysteine forming), encoded by QUT49490.1 or QUT49945.1.
- Succinyl-CoA + L-Homoserine → CoA + O-Succinyl-L-homoserine in the cytosol. Succinyl-CoA:L-homoserine O-succinyltransferase (EC 2.3.1.46), encoded by QUT48969.1.
- O-Succinyl-L-homoserine + H2S → Homocysteine + Succinate in the cytosol. O4-succinyl-L-homoserine:hydrogen sulfide S-(3-amino-3-carboxypropyl)transferase (EC 2.5.1.-, 2.5.1.48), encoded by QUT49490.1 or QUT49945.1.
- 3-Sulfinoalanine + H+ ⇌ Sulfur dioxide + L-Alanine in the cytosol. 3-Sulfino-L-alanine 4-carboxy-lyase (EC 4.1.1.12), encoded by QUT48546.1.

Genes: QUT48274.1, QUT50056.1, QUT48698.1, QUT49464.1, QUT49490.1, QUT49945.1, QUT50653.1, QUT49685.1, QUT48559.1, QUT49069.1, QUT47910.1, QUT47807.1, QUT48842.1, QUT49356.1, QUT49893.1, QUT48969.1, QUT48546.1